One subsystem of Path2Models BMID000000141176, a genome-scale metabolic model of Erythrobacter litoralis (strain HTCC2594): 1 reaction and 2 genes.
The model assigns no subsystems; reactions are grouped by the KEGG pathway of their KEGG reaction, so a group may be only a fragment of its pathway. Arrows are two-way because the pipeline did not curate directions.

reaction | equation | compartment | EC | gene rule | PMID
GDPmannose:dolichyl-phosphate O-beta-D-mannosyltransferase | H(+) + GDP-alpha-D-mannose + Dolichyl phosphate ⇌ Dolichyl phosphate D-mannose + GDP(2-) | intracellular | 2.4.1.83 | ELI_00025 or ELI_08330 | -

Subsystem: N-Glycan biosynthesis